One subsystem of Lactobacillus rossiae DSM 15814 (Tjmoutinho/Lactobacillus), a genome-scale metabolic model of Furfurilactobacillus rossiae DSM 15814: 4 reactions and 3 genes.
The model file names no subsystems; reactions are grouped by the subsystem or pathway that their identifiers have in BiGG, VMH, KEGG or MetaCyc, so a group may be only a fragment of its pathway.

1. rxn04779, EC 3.5.4.-
   H2O + H+ + Cyromazine <-> NH3 + N-Cyclopropylammeline  (cytosol)
   Genes: 1114972_._6_._peg_._74

2. rxn04780, EC 3.5.4.-
   H2O + H+ + N-Cyclopropylammeline <-> NH3 + N-Cyclopropylammelide  (cytosol)
   Genes: 1114972_._6_._peg_._74

3. rxn04781, EC 3.5.4.-
   H2O + H+ + N-Cyclopropylammelide <-> Cyanuric acid + Cyclopropylamine  (cytosol)
   Genes: 1114972_._6_._peg_._74

4. biuret amidohydrolase, EC 3.5.1.84
   H2O + Biuret <-> NH3 + Allophanate  (cytosol)
   Genes: 1114972_._6_._peg_._59 or 1114972_._6_._peg_._961

Genes: 1114972_._6_._peg_._74, 1114972_._6_._peg_._59, 1114972_._6_._peg_._961

Subsystem: Atrazine degradation